GCA_000018045.1 (dienerlab/2026_strain_course): D-glucarate degradation I
Organism: an organism or community that the file does not name
7 reactions and 6 genes.

- D-Glucarate => H2O + 5-Dehydro-4-deoxy-D-glucarate in the cytosol. D-Glucarate hydro-lyase (EC 4.2.1.40), encoded by CP000822_1_3453 or CP000822_1_3454.
- 5-Dehydro-4-deoxy-D-glucarate <=> Pyruvate + Tartronate semialdehyde in the cytosol. 5-Dehydro-4-deoxy-D-glucarate tartronate-semialdehyde-lyase (EC 4.1.2.20), encoded by CP000822_1_3761.
- Pyruvate + Tartronate semialdehyde <=> 2-Dehydro-3-deoxy-D-glucarate in the cytosol. rxn02346 (EC 4.1.2.20), encoded by CP000822_1_3761.
- H+ + Tartronate semialdehyde + NADH => NAD + Glycerate in the cytosol. (R)-Glycerate:NAD+ oxidoreductase (EC 1.1.1.60), encoded by CP000822_1_3760.
- ATP + Glycerate => H+ + ADP + 2-Phospho-D-glycerate in the cytosol. ATP:(R)-glycerate 2-phosphotransferase (EC 2.7.1.165), encoded by CP000822_1_3452 or CP000822_1_3759.
- H+ + Tartronate semialdehyde + NADPH => NADP + Glycerate in the cytosol. (R)-Glycerate:NADP+ oxidoreductase (EC 1.1.1.60), encoded by CP000822_1_3760.
- D-Glucarate => H2O + 2-Dehydro-3-deoxy-D-glucarate in the cytosol. D-glucarate hydro-lyase (EC 4.2.1.40), encoded by CP000822_1_3453 or CP000822_1_3454.